lactate biosynthesis (archaea) in an organism or community that the file does not name
Subsystem of B_producta (DriesClose/Validation-PaRMMoSaHN), a genome-scale metabolic model of an organism or community that the file does not name. It holds 3 reactions and 2 genes.

reaction | equation | compartment | EC | gene rule | PMID
Pyruvaldehyde:NAD+ oxidoreductase | H2O + NAD + 2-Oxopropanal → 2 H+ + Pyruvate + NADH | cytosol | 1.2.1.22 | OCPOBL_13455 | -
L-Fuculose-1-phosphate lactaldehyde-lyase | L-Fuculose1-phosphate ⇌ Glycerone-phosphate + L-Lactaldehyde | cytosol | 4.1.2.17 | OCPOBL_27085 | -
(S)-lactaldehyde:NAD+ oxidoreductase | H2O + NAD + L-Lactaldehyde → 2 H+ + NADH + L-Lactate | cytosol | 1.2.1.21 | OCPOBL_13455 | -

Genes: OCPOBL_13455, OCPOBL_27085